A KEGG organism pathway
Organism: Orientia tsutsugamushi Ikeda (Prokaryotes > Bacteria > Alphaproteobacteria > Orientia)
The steps and any description are KEGG's general ones. This genome's genes are matched to them by orthology.

[Reaction sequence 1 (genes listed for only part of it)]
Step 1: L-Aspartate => 4-Phospho-L-aspartate. ATP + L-Aspartate <=> ADP + 4-Phospho-L-aspartate (R00480, EC 2.7.2.4). Catalysed by aspartate kinase: lysC (OTT_0679).
Step 2: 4-Phospho-L-aspartate => L-Aspartate 4-semialdehyde. L-Aspartate 4-semialdehyde + Orthophosphate + NADP+ <=> 4-Phospho-L-aspartate + NADPH + H+ (R02291, EC 1.2.1.11). Catalysed by aspartate-semialdehyde dehydrogenase: asd (OTT_1194).
Step 3: L-Aspartate 4-semialdehyde => (2S,4S)-4-Hydroxy-2,3,4,5-tetrahydrodipicolinate. L-Aspartate 4-semialdehyde + Pyruvate <=> (2S,4S)-4-Hydroxy-2,3,4,5-tetrahydrodipicolinate + H2O (R10147, EC 4.3.3.7). Catalysed by 4-hydroxy-tetrahydrodipicolinate synthase: dapA (OTT_0083).
Step 4: (2S,4S)-4-Hydroxy-2,3,4,5-tetrahydrodipicolinate => 2,3,4,5-Tetrahydrodipicolinate. 2,3,4,5-Tetrahydrodipicolinate + NAD+ + H2O <=> (2S,4S)-4-Hydroxy-2,3,4,5-tetrahydrodipicolinate + NADH + H+ (R04198, EC 1.17.1.8). Catalysed by 4-hydroxy-tetrahydrodipicolinate reductase: dapB (OTT_0019). Alternatively: 2,3,4,5-Tetrahydrodipicolinate + NADP+ + H2O <=> (2S,4S)-4-Hydroxy-2,3,4,5-tetrahydrodipicolinate + NADPH + H+ (R04199, EC 1.17.1.8). Catalysed by 4-hydroxy-tetrahydrodipicolinate reductase: dapB.
Step 5: 2,3,4,5-Tetrahydrodipicolinate => N-Succinyl-2-L-amino-6-oxoheptanedioate. Succinyl-CoA + 2,3,4,5-Tetrahydrodipicolinate + H2O <=> CoA + N-Succinyl-2-L-amino-6-oxoheptanedioate (R04365, EC 2.3.1.117). Catalysed by 2,3,4,5-tetrahydropyridine-2,6-dicarboxylate N-succinyltransferase: dapD (OTT_1615).
Step 6: N-Succinyl-2-L-amino-6-oxoheptanedioate <=> N-Succinyl-LL-2,6-diaminoheptanedioate. Reaction R04475. No gene is listed for this step.
Step 7: N-Succinyl-LL-2,6-diaminoheptanedioate => LL-2,6-Diaminoheptanedioate. N-Succinyl-LL-2,6-diaminoheptanedioate + H2O <=> Succinate + LL-2,6-Diaminoheptanedioate (R02734, EC 3.5.1.18). Catalysed by succinyl-diaminopimelate desuccinylase: dapE (OTT_0792).
Step 8: LL-2,6-Diaminoheptanedioate <=> meso-2,6-Diaminoheptanedioate. Reaction R02735. No gene is listed for this step.
Step 9: meso-2,6-Diaminoheptanedioate => L-Lysine. Reaction R00451. No gene is listed for this step.

[Further reactions]
meso-2,6-Diaminoheptanedioate => UDP-N-acetylmuramoyl-L-alanyl-gamma-D-glutamyl-meso-2,6-diaminopimelate. ATP + UDP-N-acetylmuramoyl-L-alanyl-D-glutamate + meso-2,6-Diaminoheptanedioate <=> ADP + Orthophosphate + UDP-N-acetylmuramoyl-L-alanyl-gamma-D-glutamyl-meso-2,6-diaminopimelate (R02788, EC 6.3.2.13). Catalysed by UDP-N-acetylmuramoyl-L-alanyl-D-glutamate--2,6-diaminopimelate ligase: murE (OTT_1874).
UDP-N-acetylmuramoyl-L-alanyl-gamma-D-glutamyl-meso-2,6-diaminopimelate => UDP-N-acetylmuramoyl-L-alanyl-D-glutamyl-6-carboxy-L-lysyl-D-alanyl-D-alanine. ATP + UDP-N-acetylmuramoyl-L-alanyl-gamma-D-glutamyl-meso-2,6-diaminopimelate + D-Alanyl-D-alanine <=> ADP + Orthophosphate + UDP-N-acetylmuramoyl-L-alanyl-D-glutamyl-6-carboxy-L-lysyl-D-alanyl-D-alanine (R04617, EC 6.3.2.10). Catalysed by UDP-N-acetylmuramoyl-tripeptide--D-alanyl-D-alanine ligase: murF (OTT_1873).

Name of this pathway: Lysine biosynthesis - Orientia tsutsugamushi Ikeda
KEGG pathway ott00300
Class: Metabolism > Amino acid metabolism
